A KEGG organism pathway
Organism: Flavobacterium adiutor (Prokaryotes > Bacteria > Bacteroidota > Flavobacterium)
Derived from the reference map by orthology, which does not show that the pathway is active here.
Only part of this genome's gene assignments is listed here.

## Reactions
- Acetyl-CoA <=> Acetoacetyl-CoA. 2 Acetyl-CoA <=> CoA + Acetoacetyl-CoA (R00238, EC 2.3.1.9). Catalysed by acetyl-CoA C-acetyltransferase: ACNC7R_08215.
- D-erythro-1-(Imidazol-4-yl)glycerol 3-phosphate <=> 3-(Imidazol-4-yl)-2-oxopropyl phosphate. D-erythro-1-(Imidazol-4-yl)glycerol 3-phosphate <=> 3-(Imidazol-4-yl)-2-oxopropyl phosphate + H2O (R03457, EC 4.2.1.19). Catalysed by imidazoleglycerol-phosphate dehydratase / histidinol-phosphatase: hisB (ACNC7R_13585).
- 3-(Imidazol-4-yl)-2-oxopropyl phosphate <=> L-Histidinol phosphate. L-Histidinol phosphate + 2-Oxoglutarate <=> 3-(Imidazol-4-yl)-2-oxopropyl phosphate + L-Glutamate (R03243, EC 2.6.1.9). Catalysed by histidinol-phosphate aminotransferase: hisC (ACNC7R_13595).
- L-Histidinol phosphate <=> L-Histidinol. L-Histidinol phosphate + H2O <=> L-Histidinol + Orthophosphate (R03013, EC 3.1.3.15). Catalysed by imidazoleglycerol-phosphate dehydratase / histidinol-phosphatase: hisB.
- L-Histidinol <=> L-Histidinal. L-Histidinol + NAD+ <=> L-Histidinal + NADH + H+ (R03012, EC 1.1.1.23). Catalysed by histidinol dehydrogenase: hisD (ACNC7R_13600).
- L-Histidinal <=> L-Histidine. L-Histidinal + H2O + NAD+ <=> L-Histidine + NADH + H+ (R01163, EC 1.1.1.23). Catalysed by histidinol dehydrogenase: hisD.
- L-Glutamate <=> L-Glutamyl-tRNA(Glu). tRNA(Glu) + L-Glutamate + ATP <=> L-Glutamyl-tRNA(Glu) + Diphosphate + AMP (R05578, EC 6.1.1.17). Catalysed by glutamyl-tRNA synthetase: gltX (ACNC7R_00075).
- L-Glutamyl-tRNA(Glu) <=> (S)-4-Amino-5-oxopentanoate. L-Glutamyl-tRNA(Glu) + NADPH + H+ <=> (S)-4-Amino-5-oxopentanoate + tRNA(Glu) + NADP+ (R04109, EC 1.2.1.70). Catalysed by glutamyl-tRNA reductase: hemA (ACNC7R_00350).
- Uroporphyrinogen III <=> Coproporphyrinogen III. Uroporphyrinogen III <=> Coproporphyrinogen III + 4 CO2 (R03197, EC 4.1.1.37). Catalysed by uroporphyrinogen decarboxylase: hemE (ACNC7R_00335).
- Coproporphyrinogen III <=> Protoporphyrinogen IX. Coproporphyrinogen III + Oxygen <=> Protoporphyrinogen IX + 2 CO2 + 2 H2O (R03220, EC 1.3.3.3). Catalysed by coproporphyrinogen III oxidase: hemF (ACNC7R_00320).
- Glycine <=> Ammonia. Glycine + Tetrahydrofolate + NAD+ <=> 5,10-Methylenetetrahydrofolate + Ammonia + CO2 + NADH + H+ (R01221, EC 1.4.1.27). Catalysed by dihydrolipoyl dehydrogenase: lpdA (ACNC7R_07960), lpdA (ACNC7R_16435); glycine cleavage system T protein (aminomethyltransferase): gcvT (ACNC7R_10345); glycine cleavage system H protein: gcvH (ACNC7R_18730).
- GTP <=> 2,5-Diamino-6-(5-phospho-D-ribosylamino)pyrimidin-4(3H)-one. GTP + 4 H2O <=> Formate + 2,5-Diamino-6-(5-phospho-D-ribosylamino)pyrimidin-4(3H)-one + 2 Orthophosphate (R00425, EC 3.5.4.25). Catalysed by 3,4-dihydroxy 2-butanone 4-phosphate synthase / GTP cyclohydrolase II: ribB (ACNC7R_16760).
- D-Ribulose 5-phosphate <=> L-3,4-Dihydroxybutan-2-one 4-phosphate. D-Ribulose 5-phosphate <=> L-3,4-Dihydroxybutan-2-one 4-phosphate + Formate (R07281, EC 4.1.99.12). Catalysed by 3,4-dihydroxy 2-butanone 4-phosphate synthase / GTP cyclohydrolase II: ribB.
- 3,4-Dihydroxy-L-phenylalanine <=> 4,5-seco-Dopa. 3,4-Dihydroxy-L-phenylalanine + Oxygen <=> 4,5-seco-Dopa (R08836, EC 1.13.11.-). Catalysed by 4,5-DOPA dioxygenase extradiol: ygiD (ACNC7R_09150).
- L-Methionine <=> S-Adenosyl-L-methionine. Orthophosphate + Diphosphate + S-Adenosyl-L-methionine <=> ATP + L-Methionine + H2O (R00177, EC 2.5.1.6). Catalysed by S-adenosylmethionine synthetase: metK (ACNC7R_19470).
- L-Aspartate <=> 4-Phospho-L-aspartate. ATP + L-Aspartate <=> ADP + 4-Phospho-L-aspartate (R00480, EC 2.7.2.4). Catalysed by bifunctional aspartokinase / homoserine dehydrogenase 1: thrA (ACNC7R_13305), thrA (ACNC7R_19445).
- 2-Dehydro-3-deoxy-D-arabino-heptonate 7-phosphate <=> 3-Dehydroquinate. 2-Dehydro-3-deoxy-D-arabino-heptonate 7-phosphate <=> 3-Dehydroquinate + Orthophosphate (R03083, EC 4.2.3.4). Catalysed by 3-dehydroquinate synthase: aroB (ACNC7R_12380).
- L-Glutamine <=> Carbamoyl phosphate. 2 ATP + L-Glutamine + HCO3- + H2O <=> 2 ADP + Orthophosphate + L-Glutamate + Carbamoyl phosphate (R00575, EC 6.3.5.5). Catalysed by carbamoyl-phosphate synthase large subunit: carB (ACNC7R_04740); carbamoyl-phosphate synthase small subunit: carA (ACNC7R_03430).
- 3-Methyl-2-oxobutanoic acid <=> 2-Dehydropantoate. 5,10-Methylenetetrahydrofolate + 3-Methyl-2-oxobutanoic acid + H2O <=> Tetrahydrofolate + 2-Dehydropantoate (R01226, EC 2.1.2.11). Catalysed by 3-methyl-2-oxobutanoate hydroxymethyltransferase: panB (ACNC7R_07600).
- L-Aspartate <=> beta-Alanine. L-Aspartate <=> beta-Alanine + CO2 (R00489, EC 4.1.1.11). Catalysed by aspartate 1-decarboxylase: panD (ACNC7R_00855).
- L-Aspartate 4-semialdehyde <=> L-Homoserine. L-Homoserine + NAD+ <=> L-Aspartate 4-semialdehyde + NADH + H+ (R01773, EC 1.1.1.3). Catalysed by bifunctional aspartokinase / homoserine dehydrogenase 1: thrA.
- L-Aspartate 4-semialdehyde <=> L-Homoserine. L-Homoserine + NADP+ <=> L-Aspartate 4-semialdehyde + NADPH + H+ (R01775, EC 1.1.1.3). Catalysed by bifunctional aspartokinase / homoserine dehydrogenase 1: thrA.
- Phenylpyruvate <=> L-Phenylalanine. L-Phenylalanine + 2-Oxoglutarate <=> Phenylpyruvate + L-Glutamate (R00694, EC 2.6.1.9). Catalysed by histidinol-phosphate aminotransferase: hisC.
- alpha-Isopropylmalate <=> 2-Isopropylmaleate. alpha-Isopropylmalate <=> 2-Isopropylmaleate + H2O (R03968, EC 4.2.1.33). Catalysed by 3-isopropylmalate/(R)-2-methylmalate dehydratase small subunit: leuD (ACNC7R_20430).
- (2R,3S)-3-Isopropylmalate <=> 2-Isopropylmaleate. (2R,3S)-3-Isopropylmalate <=> 2-Isopropylmaleate + H2O (R04001, EC 4.2.1.33). Catalysed by 3-isopropylmalate/(R)-2-methylmalate dehydratase small subunit: leuD.
- (2R,3S)-3-Isopropylmalate <=> (2S)-2-Isopropyl-3-oxosuccinate. (2R,3S)-3-Isopropylmalate + NAD+ <=> (2S)-2-Isopropyl-3-oxosuccinate + NADH + H+ (R04426, EC 1.1.1.85). Catalysed by 3-isopropylmalate dehydrogenase: leuB (ACNC7R_20440).
- Acetyl-CoA <=> Malonyl-CoA. ATP + Acetyl-CoA + HCO3- <=> ADP + Orthophosphate + Malonyl-CoA (R00742, EC 6.4.1.2). Catalysed by acetyl-CoA carboxylase, biotin carboxylase subunit: accC (ACNC7R_01840); acetyl-CoA carboxylase carboxyl transferase subunit beta: accD (ACNC7R_19615).
- Acetate <=> Acetyl-CoA. ATP + Acetate + CoA <=> AMP + Diphosphate + Acetyl-CoA (R00235, EC 6.2.1.1). Catalysed by acetyl-CoA synthetase: acs (ACNC7R_10290).
- Pyruvate <=> Phosphoenolpyruvate. ATP + Pyruvate <=> ADP + Phosphoenolpyruvate (R00200, EC 2.7.1.40). Catalysed by pyruvate kinase: pyk (ACNC7R_20930).
- Pyruvate <=> Acetyl-CoA. Pyruvate + CoA + NAD+ <=> Acetyl-CoA + CO2 + NADH + H+ (R00209, EC 1.2.1.104). Catalysed by dihydrolipoyl dehydrogenase: lpdA.
- Sinapyl alcohol <=> Syringyl lignin (R03919, EC 1.11.1.21). Catalysed by catalase-peroxidase: katG (ACNC7R_09130).
- L-Tyrosine <=> 3-(4-Hydroxyphenyl)pyruvate. L-Tyrosine + 2-Oxoglutarate <=> 3-(4-Hydroxyphenyl)pyruvate + L-Glutamate (R00734, EC 2.6.1.9). Catalysed by histidinol-phosphate aminotransferase: hisC.
- Coniferyl alcohol <=> Guaiacyl lignin (R02596, EC 1.11.1.21). Catalysed by catalase-peroxidase: katG.
- 4-Coumaryl alcohol <=> p-Hydroxyphenyl lignin (R04007, EC 1.11.1.21). Catalysed by catalase-peroxidase: katG.
- 2-Oxoglutarate <=> Succinyl-CoA. 2-Oxoglutarate + CoA + NAD+ <=> Succinyl-CoA + CO2 + NADH + H+ (R08549, EC 1.2.1.105). Catalysed by dihydrolipoyl dehydrogenase: lpdA; 2-oxoglutarate dehydrogenase E2 component (dihydrolipoamide succinyltransferase): odhB (ACNC7R_20640).
- Uroporphyrinogen I <=> Coproporphyrinogen I. Uroporphyrinogen I <=> Coproporphyrinogen I + 4 CO2 (R04972, EC 4.1.1.37). Catalysed by uroporphyrinogen decarboxylase: hemE.
- L-Serine <=> Pyruvate. L-Serine <=> Pyruvate + Ammonia (R00220, EC 4.3.1.19). Catalysed by threonine dehydratase: ilvA (ACNC7R_17105).
- O-Phospho-L-serine <=> 3-Phosphonooxypyruvate. O-Phospho-L-serine + 2-Oxoglutarate <=> 3-Phosphonooxypyruvate + L-Glutamate (R04173, EC 2.6.1.52). Catalysed by phosphoserine aminotransferase: serC (ACNC7R_14900).
- L-Serine <=> L-Cysteine. L-Serine + Hydrogen sulfide <=> L-Cysteine + H2O (R00891, EC 4.2.1.22). Catalysed by cystathionine beta-synthase: ACNC7R_14440, ACNC7R_16955.
- L-Serine <=> L-Cystathionine. L-Serine + L-Homocysteine <=> L-Cystathionine + H2O (R01290, EC 4.2.1.22). Catalysed by cystathionine beta-synthase: ACNC7R_14440, ACNC7R_16955.
- Ammonia <=> L-Glutamine. L-Glutamine + H2O <=> L-Glutamate + Ammonia (R00256, EC 6.3.5.5). Catalysed by carbamoyl-phosphate synthase large subunit: carB; carbamoyl-phosphate synthase small subunit: carA.
- D-Fructose 6-phosphate <=> D-Fructose 1,6-bisphosphate. ATP + D-Fructose 6-phosphate <=> ADP + D-Fructose 1,6-bisphosphate (R00756, EC 2.7.1.11). Catalysed by 6-phosphofructokinase 1: pfkA (ACNC7R_08645).
- D-Glyceraldehyde 3-phosphate <=> Glycerone phosphate (R01015, EC 5.3.1.1). Catalysed by triosephosphate isomerase (TIM): tpiA (ACNC7R_13785).
- D-Glyceraldehyde 3-phosphate <=> 3-Phospho-D-glyceroyl phosphate. D-Glyceraldehyde 3-phosphate + Orthophosphate + NAD+ <=> 3-Phospho-D-glyceroyl phosphate + NADH + H+ (R01061, EC 1.2.1.12). Catalysed by glyceraldehyde 3-phosphate dehydrogenase (phosphorylating): gap (ACNC7R_04120).
- 2-Oxoadipate <=> Glutaryl-CoA. 2-Oxoadipate + CoA + NAD+ <=> Glutaryl-CoA + CO2 + NADH + H+ (R01933, EC 1.2.1.-). Catalysed by dihydrolipoyl dehydrogenase: lpdA; 2-oxoglutarate dehydrogenase E2 component (dihydrolipoamide succinyltransferase): odhB.
- (S)-Malate <=> Fumarate. (S)-Malate <=> Fumarate + H2O (R01082, EC 4.2.1.2). Catalysed by fumarate hydratase, class II: fumC (ACNC7R_07230).
- Succinate <=> Succinyl-CoA. ATP + Succinate + CoA <=> ADP + Orthophosphate + Succinyl-CoA (R00405, EC 6.2.1.5). Catalysed by succinyl-CoA synthetase alpha subunit: sucD (ACNC7R_13710); succinyl-CoA synthetase beta subunit: sucC (ACNC7R_16400).
- L-Threonine <=> 2-Oxobutanoate. L-Threonine <=> 2-Oxobutanoate + Ammonia (R00996, EC 4.3.1.19). Catalysed by threonine dehydratase: ilvA.
- Xanthosine 5'-phosphate <=> Xanthine. Xanthosine 5'-phosphate + Diphosphate <=> Xanthine + 5-Phospho-alpha-D-ribose 1-diphosphate (R02142, EC 2.4.2.8). Catalysed by hypoxanthine phosphoribosyltransferase: hpt (ACNC7R_03165).
- Sulfate <=> Adenylyl sulfate. ATP + Sulfate <=> Diphosphate + Adenylyl sulfate (R00529, EC 2.7.7.4). Catalysed by sulfate adenylyltransferase subunit 2: cysD (ACNC7R_19405).
- L-Asparagine <=> L-Aspartate. ATP + L-Aspartate + L-Glutamine + H2O <=> AMP + Diphosphate + L-Asparagine + L-Glutamate (R00578, EC 6.3.5.4). Catalysed by asparagine synthase (glutamine-hydrolysing): asnB (ACNC7R_15955).
- 5'-Phosphoribosyl-N-formylglycinamide <=> 2-(Formamido)-N1-(5'-phosphoribosyl)acetamidine. ATP + 5'-Phosphoribosyl-N-formylglycinamide + L-Glutamine + H2O <=> ADP + Orthophosphate + 2-(Formamido)-N1-(5'-phosphoribosyl)acetamidine + L-Glutamate (R04463, EC 6.3.5.3). Catalysed by phosphoribosylformylglycinamidine synthase: purL (ACNC7R_07095).
- 1-(5'-Phosphoribosyl)-5-amino-4-(N-succinocarboxamide)-imidazole <=> 1-(5'-Phosphoribosyl)-5-amino-4-imidazolecarboxamide. 1-(5'-Phosphoribosyl)-5-amino-4-(N-succinocarboxamide)-imidazole <=> Fumarate + 1-(5'-Phosphoribosyl)-5-amino-4-imidazolecarboxamide (R04559, EC 4.3.2.2). Catalysed by adenylosuccinate lyase: purB (ACNC7R_05740).
- Enzyme N6-(dihydrolipoyl)lysine + NAD+ <=> Enzyme N6-(lipoyl)lysine + NADH + H+ (R07618, EC 1.8.1.4). Catalysed by dihydrolipoyl dehydrogenase: lpdA.

The pathway described above: Biosynthesis of secondary metabolites - Flavobacterium adiutor
KEGG pathway fadi01110
Class: Pathway map
